Selenocompound metabolism - Bacillus thuringiensis serovar kurstaki YBT-1520
KEGG pathway bthr00450
Organism: Bacillus thuringiensis serovar kurstaki YBT-1520 (Prokaryotes > Bacteria > Bacilli > Bacillus)
The steps and any description are KEGG's general ones. This genome's genes are matched to them by orthology.
Only part of this genome's gene assignments is listed here.
Class: Metabolism > Metabolism of other amino acids

Reactions:
- Selenate => Adenylyl selenate. ATP + Selenate <=> Diphosphate + Adenylyl selenate (R04929, EC 2.7.7.4). Catalysed by sulfate adenylyltransferase: sat (YBT1520_08205).
- L-Selenocystathionine => Selenohomocysteine. L-Selenocystathionine + H2O <=> Selenohomocysteine + Ammonia + Pyruvate (R04941, EC 4.4.1.13). Catalysed by cysteine-S-conjugate beta-lyase: YBT1520_22625; cysteine-S-conjugate beta-lyase: YBT1520_25780.
- Selenohomocysteine => L-Selenomethionine. Selenohomocysteine + 5-Methyltetrahydropteroyltri-L-glutamate <=> L-Selenomethionine + Tetrahydropteroyltri-L-glutamate (R09365, EC 2.1.1.13, 2.1.1.14). Catalysed by 5-methyltetrahydrofolate--homocysteine methyltransferase: YBT1520_22605; 5-methyltetrahydropteroyltriglutamate--homocysteine methyltransferase: YBT1520_21255; methionine synthase / methylenetetrahydrofolate reductase (NADH): YBT1520_22610.
- L-Selenomethionine => Methaneselenol. L-Selenomethionine + H2O <=> Methaneselenol + Ammonia + 2-Oxobutanoate (R04770, EC 4.4.1.11). Catalysed by methionine-gamma-lyase: YBT1520_24580.
- L-Selenomethionine => Selenomethionyl-tRNA(Met). ATP + L-Selenomethionine + tRNA(Met) <=> AMP + Diphosphate + Selenomethionyl-tRNA(Met) (R04773, EC 6.1.1.10). Catalysed by methionyl-tRNA synthetase: YBT1520_00165.
